A KEGG organism pathway
Organism: Moraxella catarrhalis BBH18 (Prokaryotes > Bacteria > other Gammaproteobacteria > Moraxella)
Derived from the reference map by orthology, which does not show that the pathway is active here.

## Reactions
  2-Carboxy-2,5-dihydro-5-oxofuran-2-acetate => 2-Oxo-2,3-dihydrofuran-5-acetate. 2-Carboxy-2,5-dihydro-5-oxofuran-2-acetate <=> 2-Oxo-2,3-dihydrofuran-5-acetate + CO2 (R03470, EC 4.1.1.44). Catalysed by 4-carboxymuconolactone decarboxylase: MCR_0502.
  1-Hydroxymethylnaphthalene => 1-Naphthaldehyde. 1-Hydroxymethylnaphthalene + NAD+ <=> 1-Naphthaldehyde + NADH + H+ (R06917, EC 1.1.1.1). Catalysed by S-(hydroxymethyl)glutathione dehydrogenase / alcohol dehydrogenase: adhC (MCR_0444).
  (2-Naphthyl)methanol => 2-Naphthaldehyde. (2-Naphthyl)methanol + NAD+ <=> 2-Naphthaldehyde + NADH + H+ (R06927, EC 1.1.1.1). Catalysed by S-(hydroxymethyl)glutathione dehydrogenase / alcohol dehydrogenase: adhC.

The pathway described above: Degradation of aromatic compounds - Moraxella catarrhalis BBH18
KEGG pathway mct01220
Class: Pathway map
